One subsystem of Path2Models BMID000000141727, a genome-scale metabolic model of Escherichia coli O6:H1 (strain CFT073 / ATCC 700928 / UPEC): 21 reactions and 44 genes.
The model assigns no subsystems; reactions are grouped by the KEGG pathway of their KEGG reaction, so a group may be only a fragment of its pathway. Arrows are two-way because the pipeline did not curate directions.

reaction | equation | compartment | EC | gene rule | PMID
5,6-Dihydrouracil amidohydrolase | H2O + 5,6-dihydrouracil <=> H(+) + N-carbamoyl-beta-alaninate | intracellular | 3.5.2.2 | c3451 | -
pyruvate:pyruvate acetaldehydetransferase (decarboxylating) | H(+) + 2 pyruvate <=> CO(2) + 2-acetyllactate | intracellular | 2.2.1.6, 4.1.3.18 | c0095 or c0096 or c4595 or c4596 or c4690 or c4691 or MetaCyc_C4596_MONOMER or MetaCyc_C4595_MONOMER or MetaCyc_C4691_MONOMER or MetaCyc_C4690_MONOMER or MetaCyc_C0096_MONOMER or MetaCyc_C0095_MONOMER | -
2,3-Dihydroxy-3-methylbutanoate:NADP+ oxidoreductase (isomerizing) | H(+) + 2-acetyllactate + NADPH <=> NADP(+) + 2,3-dihydroxy-3-methylbutanoate | intracellular | 1.1.1.86 | MetaCyc_C4696_MONOMER | -
2,3-Dihydroxy-3-methylbutanoate hydro-lyase | 2,3-dihydroxy-3-methylbutanoate <=> H2O + 3-methyl-2-oxobutanoate | intracellular | 4.2.1.9 | c4693 or MetaCyc_C4693_MONOMER | -
L-Valine:2-oxoglutarate aminotransferase | 3-methyl-2-oxobutanoate + L-glutamate <=> L-valine zwitterion + 2-oxoglutarate | intracellular | 2.6.1.42, 2.6.1.6 | c4692 or c2831 or c4393 or MetaCyc_C4692_MONOMER | -
5,10-Methylenetetrahydrofolate:3-methyl-2-oxobutanoate hydroxymethyltransferase | (6R)-5,10-methylenetetrahydrofolate + H2O + 3-methyl-2-oxobutanoate <=> (6S)-5,6,7,8-tetrahydrofolate + 2-dehydropantoate | intracellular | 2.1.2.11 | c0165 or MetaCyc_C0165_MONOMER | -
(R)-Pantoate:NADP+ 2-oxidoreductase | H(+) + NADPH + 2-dehydropantoate <=> NADP(+) + (R)-pantoate | intracellular | 1.1.1.169 | c0536 or MetaCyc_C0536_MONOMER | -
(R)-Pantoate:beta-alanine ligase (AMP-forming) | H(+) + diphosphate(3-) + AMP + (R)-pantothenate <=> beta-alanine zwitterion + ATP + (R)-pantoate | intracellular | 6.3.2.1 | c0164 or MetaCyc_C0164_MONOMER | -
L-aspartate 1-carboxy-lyase (beta-alanine-forming) | H(+) + L-aspartate(1-) <=> CO(2) + beta-alanine zwitterion | intracellular | 4.1.1.11, 4.1.1.15 | c1922 or c4328 or c0160 or MetaCyc_C0160_MONOMER | -
Pantothenate amidohydrolase | H2O + (R)-pantothenate <=> beta-alanine zwitterion + (R)-pantoate | intracellular | 3.5.1.22 | c0164 | -
N-[(R)-4'-Phosphopantothenoyl]-L-cysteine carboxy-lyase | H(+) + N-[(R)-4-phosphonatopantothenoyl]-L-cysteinate <=> CO(2) + D-pantetheine 4'-phosphate | intracellular | 4.1.1.36 | c4463 or MetaCyc_C4463_MONOMER | -
[Acyl-carrier-protein] 4'-pantetheine-phosphohydrolase | H2O + holo-[acyl-carrier protein] <=> apo-[acyl-carrier protein] + D-pantetheine 4'-phosphate | intracellular | 3.1.4.14 | c0514 or MetaCyc_C1839_MONOMER | -
CoA:apo-[acyl-carrier-protein] pantetheinephosphotransferase | CoA + apo-[acyl-carrier protein] <=> adenosine 3',5'-bisphosphate + holo-[acyl-carrier protein] | intracellular | 2.7.8.-, 2.7.8.7 | c3087 or c2471 or c4268 or MetaCyc_C3087_MONOMER | -
ATP:pantothenate 4'-phosphotransferase | H(+) + D-pantetheine 4'-phosphate + ADP <=> pantetheine + ATP | intracellular | 2.7.1.33, 2.7.1.34 | c4933 | -
ATP:pantetheine-4'-phosphate adenylyltransferase | H(+) + ATP + D-pantetheine 4'-phosphate <=> diphosphate(3-) + 3'-dephospho-CoA(2-) | intracellular | 2.7.7.3 | c4458 or MetaCyc_C4458_MONOMER | -
ATP:dephospho-CoA 3'-phosphotransferase | H(+) + CoA + ADP <=> ATP + 3'-dephospho-CoA(2-) | intracellular | 2.7.1.24 | c0123 or MetaCyc_C0123_MONOMER | -
Dephospho-CoA nucleotidohydrolase | H2O + 3'-dephospho-CoA(2-) <=> 2 H(+) + AMP + D-pantetheine 4'-phosphate | intracellular | 3.6.1.9 | c4458 | -
(R)-4'-Phosphopantothenate:L-cysteine ligase | H(+) + diphosphate(3-) + AMP + N-[(R)-4-phosphonatopantothenoyl]-L-cysteinate <=> ATP + (R)-4'-phosphopantothenate + L-cysteine zwitterion | intracellular | 6.3.2.5 | c4463 | -
(R)-4'-Phosphopantothenate:L-cysteine ligase | (R)-4'-phosphopantothenate + L-cysteine zwitterion + CTP(3-) <=> H(+) + diphosphate(3-) + CMP + N-[(R)-4-phosphonatopantothenoyl]-L-cysteinate | intracellular | 6.3.2.5 | c4463 or MetaCyc_C4463_MONOMER | -
ATP:pantothenate 4'-phosphotransferase | H(+) + N-[(R)-4-phosphonatopantothenoyl]-L-cysteinate + ADP <=> ATP + N-[(R)-pantothenoyl]-L-cysteinate | intracellular | 2.7.1.33 | c4933 | -
ATP:pantothenate 4'-phosphotransferase | H(+) + (R)-4'-phosphopantothenate + ADP <=> ATP + (R)-pantothenate | intracellular | 2.7.1.33 | c4933 or MetaCyc_C4933_MONOMER | -

Genes: c3451, c4692, c2831, c4393, MetaCyc_C4692_MONOMER, c4693, MetaCyc_C4693_MONOMER, c0095, c0096, c4595, c4596, c4690, c4691, MetaCyc_C4596_MONOMER, MetaCyc_C4595_MONOMER, MetaCyc_C4691_MONOMER, MetaCyc_C4690_MONOMER, MetaCyc_C0096_MONOMER, MetaCyc_C0095_MONOMER, c0164, MetaCyc_C0164_MONOMER, c1922, c4328, c0160, MetaCyc_C0160_MONOMER, c0123, MetaCyc_C0123_MONOMER, c3087, c2471, c4268, MetaCyc_C3087_MONOMER, c0514, MetaCyc_C1839_MONOMER, c4933, c4463, MetaCyc_C4463_MONOMER, MetaCyc_C4933_MONOMER, c0536, MetaCyc_C0536_MONOMER, c0165, MetaCyc_C0165_MONOMER, c4458, MetaCyc_C4458_MONOMER, MetaCyc_C4696_MONOMER

Subsystem: Pantothenate and CoA biosynthesis